AGORA 1.03 Porphyromonas gingivalis W83: Butanoate metabolism
Organism: Porphyromonas gingivalis W83
13 reactions and 8 genes.

1. 4-Hydroxybutanoate:NAD+ oxidoreductase (4HBNOX)
   4-Hydroxybutanoate + NAD+ <-> H+ + NADH + Succinic semialdehyde  (cytosol)
   Genes: 242619.13.peg.672

2. succinate-semialdehyde dehydrogenase (NAD), reversible (SSALxr)
   H2O + NAD+ + Succinic semialdehyde <-> 2 H+ + NADH + Succinate  (cytosol)

3. succinate-semialdehyde dehydrogenase (NADP), reversible (SSALyr)
   H2O + NADP+ + Succinic semialdehyde <-> 2 H+ + NADPH + Succinate  (cytosol)

4. Hydroxymethylglutaryl-CoA lyase (HMGL), EC 4.1.3.4
   Hydroxymethylglutaryl-CoA -> acetoacetate + Acetyl-CoA  (cytosol)

5. butyrate---acetoacetate CoA-transferase (BCOAACT)
   acetoacetate + Butanoyl-CoA <-> Acetoacetyl-CoA + butyrate  (cytosol)
   Genes: 242619.13.peg.1049 or 242619.13.peg.1058

6. acetoacetyl-CoA reductase reversible (PHPB2i)
   Acetoacetyl-CoA + H+ + NADPH -> (S)-3-hydroxybutanoyl-CoA(4-) + NADP+  (cytosol)
   Genes: 242619.13.peg.1063

7. 3-keto-5-aminohexanoate cleavage enzyme (5A3OHEXCLE)
   3-keto-5-aminohexanoate + Acetyl-CoA -> L-3-Aminobutyryl-CoA + acetoacetate  (cytosol)

8. acetyl-CoA: 4-hydroxybutanoate CoA transferase (ACCOAT)
   4-Hydroxybutanoate + Acetyl-CoA <-> 4-Hydroxybutyryl-CoA + acetate  (cytosol)
   Genes: 242619.13.peg.673 or 242619.13.peg.1934

9. 3-hydroxybutyryl-CoA dehydratase (3HBCD)
   4-Hydroxybutyryl-CoA <-> 3-Butenoyl-CoA + H2O  (cytosol)
   Genes: 242619.13.peg.675

10. Vinylacetyl-CoA delta3-delta2-isomerase (3BTCOAI)
   3-Butenoyl-CoA <-> crotonoyl-CoA(4-)  (cytosol)
   Genes: 242619.13.peg.675

11. acyl-CoA dehydrogenase (butanoyl-CoA) (ACOAD1i)
   crotonoyl-CoA(4-) + H+ + NADH -> Butanoyl-CoA + NAD+  (cytosol)
   Genes: 242619.13.peg.1059

12. Conversion of crotonoyl-CoA to butyryl-CoA by Bcd-Etf complex (BTCOADH)
   crotonoyl-CoA(4-) + Oxidized ferredoxin + 2 H+ + 2 NADH <-> Butanoyl-CoA + Reduced ferredoxin + 2 NAD+  (cytosol)

13. Ferredoxin:NAD oxidoreductase, generating a proton motive force (FDNADOX_H)
   Reduced ferredoxin [cytosol] + NAD+ [cytosol] <-> Oxidized ferredoxin [cytosol] + H+ [extracellular space] + NADH [cytosol]

Genes: 242619.13.peg.675, 242619.13.peg.672, 242619.13.peg.673, 242619.13.peg.1934, 242619.13.peg.1059, 242619.13.peg.1049, 242619.13.peg.1058, 242619.13.peg.1063